Path2Models BMID000000142421: Isoquinoline alkaloid biosynthesis
Organism: Enterobacter aerogenes EA1509E
3 reactions and 3 genes.
The model assigns no subsystems; reactions are grouped by the KEGG pathway of their KEGG reaction, so a group may be only a fragment of its pathway. Arrows are two-way because the pipeline did not curate directions.

1. 4-(2-Aminoethyl)-1,2-benzenediol:oxygen oxidoreductase(deaminating)(flavin-containing), EC 1.4.3.21, 1.4.3.4, 1.4.3.6, 1.4.9.2
   H2O + dopamine + dioxygen <-> 3,4-dihydroxyphenylacetaldehyde + NH4(+) + hydrogen peroxide  (intracellular)
   Genes: ST548_p7283

2. L-Tyrosine:oxygen oxidoreductase (deaminating), EC 1.4.3.2
   H(+) + H2O + dioxygen + L-tyrosine zwitterion <-> H(+) + NH4(+) + 3-(4-hydroxyphenyl)pyruvate + hydrogen peroxide  (intracellular)
   Genes: ST548_p4759 or ST548_p7859

3. L-tyrosine:2-oxoglutarate aminotransferase, EC 2.6.1.1, 2.6.1.5, 2.6.1.57, 2.6.1.9
   2-oxoglutarate + L-tyrosine zwitterion <-> 3-(4-hydroxyphenyl)pyruvate + L-glutamate  (intracellular)
   Genes: ST548_p7859 or ST548_p4759

Genes: ST548_p7283, ST548_p7859, ST548_p4759